L-rhamnose degradation III in an organism or community that the file does not name
Subsystem of Oscillatoria-nigro-viridis (paromita98/RECONSTRUCTION-OF-GENOME-SCALE-METABOLIC-MODEL), a genome-scale metabolic model of an organism or community that the file does not name. It holds 5 reactions.

reaction | equation | compartment | EC | gene rule | PMID
L-Rhamnofuranose:NAD+ 1-oxidoreductase | NAD + L-Rhamnofuranose <-> H+ + NADH + L-Rhamno-1,4-lactone | cytosol | 1.1.1.173 | - | -
L-rhamno-1,4-lactone lactonohydrolase | H2O + L-Rhamno-1,4-lactone <-> H+ + L-Rhamnonate | cytosol | 3.1.1.65 | - | -
L-Rhamnonate hydro-lyase | L-Rhamnonate -> H2O + 2-Dehydro-3-deoxy-L-rhamnonate | cytosol | 4.2.1.90 | - | -
L-fucose:NAD+ 1-oxidoreductase | NAD + L-Fucose <-> H+ + NADH + L-Fucono-1,5-lactone | cytosol | 1.1.1.173 | - | -
L-fuconolactone hydrolase | H2O + L-Fucono-1,5-lactone -> H+ + L-Fuconate | cytosol | 3.1.1.65 | - | -